Cardiolipin Biosynthesis CL(14:0/14:1(9Z)/16:1(9Z)/26:1(11Z)) (SMP0007734, PW008592)

Organism: Saccharomyces cerevisiae
Category: Metabolic

Summary:
The biosynthesis of cardiolipin (CL) begins in the endoplasmic reticulum. Glycerone phosphate interacts with an NADPH resulting in the release of NADP and glycerol 3-phosphate. Glycerol 3-phosphate reacts with glycerol-3-phosphate O-acyltransferase resulting in the release of 1-acyl-sn-glycerol 3-phosphate (lysophosphatidic acid or LysoPA). The resulting compound reacts with an acyl-CoA via lysophosphatidate acyltransferase, resulting in the release of a phosphatidic acid (PA or 1,2-diacyl-sn-glycerol 3-phosphate). Phosphatidic acid is transported to the mitochondrial outer membrane. Once in, it gets transported into the mitochondrial inner membrane. The phosphatidic acid reacts with cytidine triphosphate through a phosphatidate cytidyltransferase resulting in the release of a CDP-diacylglycerol (CDP-DG). The resulting compound reacts with a glycerol 3-phosphate through a CDP-diacylglycerol-glycerol-3-phosphate 3-phosphatidyltransferase resulting in the release of cytidine monophosphate and phosphatidylglycerophosphate (PGP). PGP reacts with phosphatidylglycerophosphatase GEP4 resulting in the release of phosphatidylglycerol (PG). PG reacts with a CDP-DG through a cardiolipin synthase resulting in the release of CL and cytidine monophosphate. Cardiolipin remodelling begins with the removal of an acyl chain to form 1-monolysocardiolipin (1-MLCL) via the lipase Cld1p. This is followed by the enzyme Taz1p transferring an acyl chain from a phospholipid (e.g. phosphatidylcholine) to reform cardiolipin.

Proteins:
Glycerol-3-phosphate O-acyltransferase 2 (GPT2, P36148); Glycerol-3-phosphate O-acyltransferase 1 (SCT1, P32784); acyl-CoA:lyso-phospholipid acyltransferase (ALE1, Q08548); Probable 1-acyl-sn-glycerol-3-phosphate acyltransferase (SLC1, P33333); Lipase 4 (TGL4, P36165); Lysophosphatidic acid:oleoyl-CoA acyltransferase 1 (LOA1, Q06508); Lipase 5 (TGL5, Q12043); CDP-diacylglycerol--glycerol-3-phosphate 3-phosphatidyltransferase (PGS1, P25578); Phosphatidate cytidylyltransferase, mitochondrial (TAM41, P53230); Phosphatidylglycerophosphatase GEP4, mitochondrial (GEP4, P38812); Protein UPS1, mitochondrial (UPS1, Q05776); Mitochondrial distribution and morphology protein 34 (MDM34, P53083); Phosphatidate cytidylyltransferase (CDS1, P38221); Mitochondrial distribution and morphology protein 35 (MDM35, O60200); Maintenance of mitochondrial morphology protein 1 (MMM1, P41800); Mitochondrial distribution and morphology protein 10 (MDM10, P18409); Mitochondrial distribution and morphology protein 12 (MDM12, Q92328); Cardiolipin synthase (CMP-forming) (CRD1, Q07560); lipase Cldp1 (CENPK1137D_3078, N1P9W4); transacylase Taz1p (CENPK1137D_1833, N1NWI7)

Metabolites:
(2E)-Hexadecenoyl-CoA; 1-MLCL(0:0/14:0/14:1(9Z)/16:1(9Z)); 1-palmitoylglycerol 3-phosphate; 2-MLCL(14:0/14:1(9Z)/16:1(9Z)/0:0); CDP-DG(14:0/14:1(9Z)); CDP-DG(16:1(9Z)/26:1(11Z)); CL(14:0/14:1(9Z)/16:1(9Z)/26:1(11Z)); Coenzyme A; Cytidine monophosphate; Cytidine triphosphate; Glycerol 3-phosphate; Glycerone phosphate; Hydrogen Ion; NADP; NADPH; PA(14:0/14:1(9Z)); PG(16:0/16:0); PGP(16:0/16:0); Palmityl-CoA; Phosphate; Pyrophosphate; Water

Reactions and transport:
1. Hydrogen Ion + Glycerone phosphate + NADPH => NADP + Glycerol 3-phosphate
2. (2E)-Hexadecenoyl-CoA + Glycerol 3-phosphate => Coenzyme A + 1-palmitoylglycerol 3-phosphate; enzyme: Glycerol-3-phosphate O-acyltransferase (GPT2, SCT1)
3. Palmityl-CoA + 1-palmitoylglycerol 3-phosphate => Coenzyme A + PA(14:0/14:1(9Z)); enzyme: oleoyl-CoA: lysophosphatidate acyltransferase (LOA1, ALE1, TGL4, SLC1, TGL5)
4. Transport: PA(14:0/14:1(9Z)) [Mitochondrial Outer Membrane] => PA(14:0/14:1(9Z)) [Inner Membrane]; transporter: Ups1/Mdm35p heterodimer (UPS1, MDM35)
5. Transport: PA(14:0/14:1(9Z)) [Endoplasmic Reticulum] => PA(14:0/14:1(9Z)) [Mitochondrial Outer Membrane]; transporter: ERMES COMPLEX (MMM1, MDM12, MDM10, MDM34)
6. PA(14:0/14:1(9Z)) + Cytidine triphosphate + Hydrogen Ion => CDP-DG(14:0/14:1(9Z)) + Pyrophosphate; enzyme: Phosphatidate cytidylyltransferase (CDS1, TAM41); EC 2.7.7.41
7. CDP-DG(14:0/14:1(9Z)) + Glycerol 3-phosphate => Cytidine monophosphate + PGP(16:0/16:0) + Hydrogen Ion; enzyme: CDP-diacylglycerol--glycerol-3-phosphate 3-phosphatidyltransferase (PGS1); EC 2.7.8.5
8. Water + PGP(16:0/16:0) => PG(16:0/16:0) + Phosphate; enzyme: Phosphatidylglycerophosphatase GEP4, mitochondrial (GEP4); EC 3.1.3.27
9. PG(16:0/16:0) + CDP-DG(16:1(9Z)/26:1(11Z)) => Cytidine monophosphate + Hydrogen Ion + CL(14:0/14:1(9Z)/16:1(9Z)/26:1(11Z)); enzyme: Cardiolipin synthase (CMP-forming) (CRD1); EC 2.7.8.41
10. CL(14:0/14:1(9Z)/16:1(9Z)/26:1(11Z)) => CL(14:0/14:1(9Z)/16:1(9Z)/26:1(11Z)) (the change is not specified)
11. CL(14:0/14:1(9Z)/16:1(9Z)/26:1(11Z)) => 1-MLCL(0:0/14:0/14:1(9Z)/16:1(9Z)); enzyme: lipase Cldp1 (CENPK1137D_3078)
12. 1-MLCL(0:0/14:0/14:1(9Z)/16:1(9Z)) => 2-MLCL(14:0/14:1(9Z)/16:1(9Z)/0:0)
13. 2-MLCL(14:0/14:1(9Z)/16:1(9Z)/0:0) => 2-MLCL(14:0/14:1(9Z)/16:1(9Z)/0:0) (the change is not specified)
14. 2-MLCL(14:0/14:1(9Z)/16:1(9Z)/0:0) => CL(14:0/14:1(9Z)/16:1(9Z)/26:1(11Z)); enzyme: transacylase Taz1p (CENPK1137D_1833)